# Sulfur relay system - Streptococcus thermophilus LMG 18311
KEGG pathway stl04122
Organism: Streptococcus thermophilus LMG 18311 (Prokaryotes > Bacteria > Bacilli > Streptococcus)
Derived from the reference map by orthology, which does not show that the pathway is active here.
Class: Genetic Information Processing > Folding, sorting and degradation

## Interactions and regulation (reference wiring, genes placed by orthology)
Key: -> activation, -| inhibition, => induced expression, =| repressed expression, --- binding, -+- dissociation, ..> indirect effect, -/- lost interaction, ... state change.
nifS2/nifS3 -> thiI

## Genes
nifS2 (stu0411): aminotransferase (class V), putative [K04487; EC 2.8.1.7]
nifS3 (stu1461): aminotransferase (class V), putative [K04487; EC 2.8.1.7]
trmU (stu2003): tRNA-(5-methylaminomethyl-2-thiouridylate) methyltransferase [K00566; EC 2.8.1.13]
thiI (stu0412): thiamine biosynthesis protein [K03151; EC 2.8.1.4]
stu0545: molybdopterin biosynthesis protein (HesA/MoeB/ThiF family protein), putative
